# Cardiolipin Biosynthesis CL(20:5(5Z,8Z,11Z,14Z,17Z)/20:2(11Z,14Z)/22:5(4Z,7Z,10Z,13Z,16Z)/20:3(11Z,14Z,17Z)) (SMP0247319)

Organism: Homo sapiens
Category: Metabolite Pathway / Metabolic

## Reactions among these elements
1. Dihydroxyacetone phosphate + NADH => Glycerol 3-phosphate + NAD; enzyme: Glycerol-3-phosphate dehydrogenase [NAD(+)], cytoplasmic (GPD1)
2. Eicosapentaenoyl-CoA + Glycerol 3-phosphate => Coenzyme A + LysoPA(20:5(5Z,8Z,11Z,14Z,17Z)/0:0); enzyme: Glycerol-3-phosphate acyltransferase (GPAM)

## Proteins
Glycerol-3-phosphate dehydrogenase [NAD(+)], cytoplasmic (GPD1, P21695); 1-Acyl-sn-glycerol-3-phosphate acyltransferase epsilon (AGPAT5, Q9NUQ2); Phosphatidate cytidylyltransferase 2 (CDS2, O95674); CDP-diacylglycerol--glycerol-3-phosphate 3-phosphatidyltransferase, mitochondrial (PGS1, Q32NB8); Phosphatidylglycerophosphatase and protein-tyrosine phosphatase 1 (PTPMT1, Q8WUK0); Cardiolipin synthase (CRLS1, Q9UJA2); Glycerol-3-phosphate acyltransferase

## Genes in the diagram
GPAM

## Metabolites
Coenzyme A; Cytidine monophosphate; Cytidine triphosphate; Dihydroxyacetone phosphate; Eicosadienoyl-CoA; Eicosapentaenoyl-CoA; Glycerol 3-phosphate; Hydrogen Ion; LysoPA(20:5(5Z,8Z,11Z,14Z,17Z)/0:0); NAD; NADH; PA(20:5(5Z,8Z,11Z,14Z,17Z)/20:2(11Z,14Z)); PG(16:0/16:0); Phosphate; Pyrophosphate; Water

## Summary
Cardiolipin (CL) is an important component of the inner mitochondrial membrane where it constitutes about 20% of the total lipid composition. It is essential for the optimal function of numerous enzymes that are involved in mitochondrial energy metabolism (Wikipedia). Cardiolipin biosynthesis occurs mainly in the mitochondria, but there also exists an alternative synthesis route for CDP-diacylglycerol that takes place in the endoplasmic reticulum. This second route may supplement this pathway. All membrane-localized enzymes are coloured dark green in the image. First, dihydroxyacetone phosphate (or glycerone phosphate) from glycolysis is used by the cytosolic enzyme glycerol-3-phosphate dehydrogenase [NAD(+)] to synthesize sn-glycerol 3-phosphate. Second, the mitochondrial outer membrane enzyme glycerol-3-phosphate acyltransferase esterifies an acyl-group to the sn-1 position of sn-glycerol 3-phosphate to form 1-acyl-sn-glycerol 3-phosphate (lysophosphatidic acid or LPA). Third, the enzyme 1-acyl-sn-glycerol-3-phosphate acyltransferase converts LPA into phosphatidic acid (PA or 1,2-diacyl-sn-glycerol 3-phosphate) by esterifying an acyl-group to the sn-2 position of the glycerol backbone. PA is then transferred to the inner mitochondrial membrane to continue cardiolipin synthesis. Fourth, magnesium-dependent phosphatidate cytidylyltransferase catalyzes the conversion of PA into CDP-diacylglycerol. Fifth, CDP-diacylglycerol--glycerol-3-phosphate 3-phosphatidyltransferase synthesizes phosphatidylglycerophosphate (PGP). Sixth, phosphatidylglycerophosphatase and protein-tyrosine phosphatase dephosphorylates PGP to form phosphatidylglycerol (PG). Last, cardiolipin synthase catalyzes the synthesis of cardiolipin by transferring a phosphatidyl group from a second CDP-diacylglycerol to PG. It requires a divalent metal cation cofactor.

## References
PMID 16678169, PMID 21173190, PMID 22409430, PMID 18238778, PMID 16460752, PMID 24549054, PMID 7772607, PMID 14702039, PMID 17974005